One subsystem of Model Exported from COBRA Toolbox (jensenlab/BacterAI), a genome-scale metabolic model of an organism or community that the file does not name: 13 reactions and 15 genes.
The model file names no subsystems; reactions are grouped by the subsystem or pathway that their identifiers have in BiGG, VMH, KEGG or MetaCyc, so a group may be only a fragment of its pathway.

1. 1-(5-Phospho-D-ribosyl)-ATP:pyrophosphate phosphoribosyl-transferase, EC 2.4.2.17
   ATP + PRPP => PPi + H+ + Phosphoribosyl-ATP  (cytosol)
   Genes: SSA_1447 and SSA_1448

2. Phosphoribosyl-ATP pyrophosphohydrolase, EC 3.6.1.31
   H2O + Phosphoribosyl-ATP => PPi + 2 H+ + Phosphoribosyl-AMP  (cytosol)
   Genes: SSA_1440

3. 1-(5-phospho-D-ribosyl)-AMP 1,6-hydrolase, EC 3.5.4.19
   H2O + Phosphoribosyl-AMP => phosphoribosylformiminoaicar-phosphate  (cytosol)
   Genes: SSA_1441

4. N-(5'-Phospho-D-ribosylformimino)-5-amino-1-, EC 5.3.1.16
   H+ + phosphoribosylformiminoaicar-phosphate => phosphoribulosylformimino-AICAR-phosphate  (cytosol)
   Genes: SSA_1443

5. Imidazole-glycerol-3-phosphate synthase, EC 4.3.2.10
   L-Glutamine + phosphoribulosylformimino-AICAR-phosphate => L-Glutamate + 2 H+ + D-erythro-imidazol-glycerol-phosphate + 5-Aminoimidazole-4-carboxamide ribotide  (cytosol)
   Genes: SSA_1442 and SSA_1444

6. 5-Amino-2-oxopentanoate:2-oxoglutarate aminotransferase, EC 2.6.1.9
   L-Glutamate + imidazole acetol-phosphate <=> 2-Oxoglutarate + L-histidinol-phosphate  (cytosol)
   Genes: SSA_1449

7. L-Histidinol-phosphate phosphohydrolase, EC 3.1.3.15
   H2O + L-histidinol-phosphate => Phosphate + L-Histidinol  (cytosol)
   Genes: SSA_1439

8. D-erythro-1-(Imidazol-4-yl)glycerol 3-phosphate hydro-lyase, EC 4.2.1.19
   D-erythro-imidazol-glycerol-phosphate => H2O + imidazole acetol-phosphate  (cytosol)
   Genes: SSA_1445

9. L-Histidine ammonia-lyase, EC 4.3.1.3
   L-Histidine => Ammonium + Urocanate  (cytosol)
   Genes: SSA_0429

10. 4,5-Dihydro-4-oxo-5-imidazolepropanoate hydro-lyase, EC 4.2.1.49
   H2O + Urocanate => H+ + 4-Imidazolone-5-propanoate  (cytosol)
   Genes: SSA_0435

11. 4-imidazolone-5-propanoate amidohydrolase, EC 3.5.2.7
   H2O + H+ + 4-Imidazolone-5-propanoate => N-Formimino-L-glutamate  (cytosol)
   Genes: SSA_0436

12. 5-Formiminotetrahydrofolate:L-glutamate N-formiminotransferase, EC 2.1.2.5
   Tetrahydrofolate + N-Formimino-L-glutamate => L-Glutamate + 5-Formiminotetrahydrofolate  (cytosol)
   Genes: SSA_0434

13. N-Formimino-L-glutamate formiminohydrolase, EC 3.5.3.8
   H2O + N-Formimino-L-glutamate => L-Glutamate + Formamide  (cytosol)
   Genes: SSA_0428

Subsystem: Histidine metabolism